# Cardiolipin Biosynthesis CL(11:0/20:0/i-20:0/a-25:0) (SMP0611522)

Organism: Rattus norvegicus
Category: Metabolite Pathway / Metabolic
Propagated by homology from SMP0185532

## Summary
Cardiolipin (CL) is an important component of the inner mitochondrial membrane where it constitutes about 20% of the total lipid composition. It is essential for the optimal function of numerous enzymes that are involved in mitochondrial energy metabolism (Wikipedia). Cardiolipin biosynthesis occurs mainly in the mitochondria, but there also exists an alternative synthesis route for CDP-diacylglycerol that takes place in the endoplasmic reticulum. This second route may supplement this pathway. All membrane-localized enzymes are coloured dark green in the image. First, dihydroxyacetone phosphate (or glycerone phosphate) from glycolysis is used by the cytosolic enzyme glycerol-3-phosphate dehydrogenase [NAD(+)] to synthesize sn-glycerol 3-phosphate. Second, the mitochondrial outer membrane enzyme glycerol-3-phosphate acyltransferase esterifies an acyl-group to the sn-1 position of sn-glycerol 3-phosphate to form 1-acyl-sn-glycerol 3-phosphate (lysophosphatidic acid or LPA). Third, the enzyme 1-acyl-sn-glycerol-3-phosphate acyltransferase converts LPA into phosphatidic acid (PA or 1,2-diacyl-sn-glycerol 3-phosphate) by esterifying an acyl-group to the sn-2 position of the glycerol backbone. PA is then transferred to the inner mitochondrial membrane to continue cardiolipin synthesis. Fourth, magnesium-dependent phosphatidate cytidylyltransferase catalyzes the conversion of PA into CDP-diacylglycerol. Fifth, CDP-diacylglycerol--glycerol-3-phosphate 3-phosphatidyltransferase synthesizes phosphatidylglycerophosphate (PGP). Sixth, phosphatidylglycerophosphatase and protein-tyrosine phosphatase dephosphorylates PGP to form phosphatidylglycerol (PG). Last, cardiolipin synthase catalyzes the synthesis of cardiolipin by transferring a phosphatidyl group from a second CDP-diacylglycerol to PG. It requires a divalent metal cation cofactor.

## References
PMID 15057822, PMID 22673903, PMID 15489334, PMID 15632090